One subsystem of AGORA2 Escherichia coli P0302293 8, a genome-scale metabolic model of Escherichia coli P0302293 8, version 2.01: 14 reactions and 13 genes.

reaction | equation | compartment | EC | gene rule | PMID
N-Acetylneuraminate lyase | N-acetylneuraminate → N-acetyl-D-mannosamine + Pyruvate | cytosol | 4.1.3.3 | ECP03022938_RS06290 | -
N-Acetyl-D-Mannosamine Kinase | N-acetyl-D-mannosamine + ATP → N-acetyl-D-mannosamine 6-phosphate(2-) + ADP + H+ | cytosol | 2.7.1.60 | ECP03022938_RS06305 | -
N-acetylmannosamine 6-phosphate epimerase | N-acetyl-D-mannosamine 6-phosphate(2-) ⇌ N-acetyl-D-glucosamine 6-phosphate(2-) | cytosol | 5.1.3.9 | ECP03022938_RS06300 | -
N-Acetylglucosamine-6-Phosphate Deacetylase | N-acetyl-D-glucosamine 6-phosphate(2-) + H2O → Acetate + D-Glucosamine 6-phosphate | cytosol | 3.5.1.25 | ECP03022938_RS19460 | -
Glucosamine-6-Phosphate Deaminase | D-Glucosamine 6-phosphate + H2O → D-Fructose 6-phosphate + Ammonium | cytosol | 3.5.99.6 | ECP03022938_RS19455 | -
Glutamine-Fructose-6-Phosphate Transaminase | D-Fructose 6-phosphate + L-glutamine → D-Glucosamine 6-phosphate + L-glutamate | cytosol | 2.6.1.16 | 1116077.3.4376.peg | -
UDP-N-acetyl-D-glucosamine 2-epimerase (Hydrolysis) | H2O + UDP-N-acetyl-alpha-D-glucosamine(2-) ⇌ N-acetyl-D-mannosamine + H+ + UDP | cytosol | 3.2.1.183, 5.1.3.14, 5.1.3.7 | ECP03022938_RS03440 | -
UDP-N-Acetylglucosamine Diphosphorylase | N-Acetyl-D-glucosamine 1-phosphate + H+ + UTP → Diphosphate + UDP-N-acetyl-alpha-D-glucosamine(2-) | cytosol | 2.7.7.23 | 1116077.3.4377_5_4.peg | -
UDP-N-acetylglucosamine 2-epimerase | UDP-N-acetyl-alpha-D-glucosamine(2-) ⇌ UDP-N-acetyl-D-mannosamine | cytosol | 5.1.3.14 | ECP03022938_RS03440 | -
UDP-N-acetyl-D-mannosamine oxidoreductase | H2O + 2 NAD+ + UDP-N-acetyl-D-mannosamine → 3 H+ + 2 NADH + UDP-N-acetyl-D-mannosaminouronate | cytosol | 1.1.1.336 | ECP03022938_RS03435 | -
UDP-N-Acetylglucosamine 4-Epimerase | UDP-N-acetyl-alpha-D-glucosamine(2-) ⇌ UDP-N-acetyl-D-galactosamine(2-) | cytosol | 5.1.3.7 | ECP03022938_RS10755 or ECP03022938_RS10755 | -
UDP-N-acetylglucosamine acyltransferase | (R)-3-Hydroxytetradecanoyl-[acyl-carrier protein] + UDP-N-acetyl-alpha-D-glucosamine(2-) ⇌ acyl carrier protein + UDP-3-O-(3-hydroxytetradecanoyl)-N-acetylglucosamine | cytosol | 2.3.1.129 | ECP03022938_RS21915 | -
UDP-N-acetylglucosamine 1-carboxyvinyltransferase (EC 2.5.1.7) | Phosphoenolpyruvate + UDP-N-acetyl-alpha-D-glucosamine(2-) ⇌ phosphate + UDP-N-acetyl-3-O-(1-carboxyvinyl)-D-glucosamine | cytosol | 2.5.1.7 | ECP03022938_RS06435 | -
UDPgalactopyranose mutase | UDP-D-galactose(2-) → UDP-D-galacto-1,4-furanose | cytosol | 5.4.99.9 | ECP03022938_RS12430 | -

Subsystem: Aminosugar metabolism